S55_minglc_871_04-11-2021 (andreas-wagner-uzh/community-assembly-2022): Histidine metabolism
Organism: an organism or community that the file does not name
7 reactions.
The model file names no subsystems; reactions are grouped by the subsystem or pathway that their identifiers have in BiGG, VMH, KEGG or MetaCyc, so a group may be only a fragment of its pathway.

1. N-Formyl-L-aspartate amidohydrolase
   H2O + N-Formyl-L-aspartate → L-Aspartate + for  (cytosol)

2. rxn03329
   H2O + Hydantoin-propionate → N-Carbamyl-L-glutamate  (cytosol)

3. rxn00188
   H2O + N-Carbamyl-L-glutamate → CO2 + NH3 + L-Glutamate  (cytosol)

4. 1H-Imidazole-4-ethanamine:oxygen oxidoreductase (deaminating)
   H2O + O2 + Histamine → NH3 + H2O2 + Imidazole acetaldehyde  (cytosol)

5. L-Histidinol:NAD+ oxidoreductase
   NAD + histd → NADH + H+ + L-Histidinal  (cytosol)

6. L-Histidinal:NAD+ oxidoreductase
   H2O + NAD + L-Histidinal → NADH + H+ + L-Histidine  (cytosol)

7. L-Histidine ammonia-lyase
   L-Histidine → NH3 + Urocanate  (cytosol)